genericHuman2 (SysBioChalmers/LiverCellMetabolismSimulation): Linoleate metabolism
Organism: Homo sapiens
34 reactions and 63 genes.

reaction | equation | compartment | EC | gene rule | PMID
HMR_2437 | linoleate + O2 -> 9(S)-HPODE | cytosol | - | - | -
HMR_2438 | 9(S)-HPODE + H+ + NADPH -> 9-hydroxyoctadecadienoate + H2O + NADP+ | cytosol | 1.14.99.1 | PTGS2 or PTGS1 | - Closed in the default model.
HMR_2439 | linoleate + O2 -> 11-HpODE | cytosol | 1.13.11.45 | - | -
HMR_2440: Linoleate 13S-Lipoxygenase | linoleate + O2 -> 13(S)-HPODE | cytosol | 1.13.11.12, 1.13.11.33 | ALOX15 or ALOX15B | -
HMR_2441 | 13(S)-HPODE + H+ + NADPH -> 13(S)-HODE + H2O + NADP+ | cytosol | 1.11.1.9 | GPX7 or PRDX6 or GPX8 or GPX4 or GPX2 or GPX6 or GPX3 or GPX5 or GPX1 | -
HMR_2442 | 13(S)-HPODE + H2O <-> 4-hydroperoxy-2-nonenal + nonanoic acid | cytosol | - | - | -
HMR_2453 | 4-hydroperoxy-2-nonenal <-> 4-oxo-2-nonenal + H2O | cytosol | - | - | -
HMR_2451 | 1-hydroperoxy-8-carboxyoctyl-3,4-epoxynon-(2E)-enyl-ether <-> 4-oxo-2-nonenal + azelaic acid + 2 H+ | cytosol | - | - | -
HMR_2452 | 1-hydroperoxy-8-carboxyoctyl-3,4-epoxynon-(2E)-enyl-ether <-> 3,4-epoxynonanal + azelaic acid | cytosol | - | - | -
HMR_2454 | 3,4-epoxynonanal <-> 4-hydroxy-2-nonenal | cytosol | - | - | -
HMR_2443 | 13(S)-HPODE + ferricytochrome C <-> 13-oxy-radical-octadecadienoate + ferrocytochrome C + H+ | cytosol | - | - | -
HMR_2444 | 13-oxo-(9Z,11E)-tridecadienoate + pentyl radical <-> 13-oxy-radical-octadecadienoate | cytosol | - | - | -
HMR_2445 | 12,13-epoxylinoleic acid-radical <-> 13-oxy-radical-octadecadienoate | cytosol | - | - | -
HMR_2447 | 12,13-epoxy-9-alkoxy-(10E)-octadecenoate + ferricytochrome C + H+ <-> 12,13-epoxy-9-hydroperoxy-(10E)-octadecenoate + ferrocytochrome C | cytosol | - | - | -
HMR_2446 | 12,13-epoxy-9-hydroperoxy-(10E)-octadecenoate + monodehydroascorbate <-> 12,13-epoxylinoleic acid-radical + ascorbate + O2 | cytosol | - | - | -
HMR_2448 | 12,13-epoxy-9-alkoxy-(10E)-octadecenoate <-> octanoate radical + trans-4,5-epoxy-(2E)-decenal | cytosol | - | - | -
HMR_2449 | 12,13-epoxy-9-alkoxy-(10E)-octadecenoate + H2O -> 9,10-12,13-diepoxy-octadecanoate + hydroxide | cytosol | - | - | -
HMR_2450 | 9,10-12,13-diepoxy-octadecanoate + O2 -> 1-hydroperoxy-8-carboxyoctyl-3,4-epoxynon-(2E)-enyl-ether | cytosol | - | - | -
HMR_2455 | H+ + linoleate + NADPH + O2 -> 9(10)-EpOME + H2O + NADP+ | cytosol | 1.14.14.1 | CYP3A4 or CYP3A43 or CYP2D6 or CYP3A5 or CYP2C18 or CYP2E1 or CYP2J2 or CYP19A1 or CYP1B1 or CYP2C9 or CYP2C8 or CYP1A1 or CYP1A2 or CYP4B1 or CYP2U1 or CYP3A4 or CYP3A7 or CYP2C19 or CYP2S1 or CYP4F11 or CYP4Z1 or CYP4F12 or CYP4X1 or CYP4F8 or CYP2B6 or CYP2F1 or CYP2A13 or CYP2A7 or CYP2A6 | -
HMR_2459 | 9(10)-EpOME + H2O <-> 9,10-hydroxyoctadec-12(Z)-enoate | cytosol | 3.3.2.9, 3.3.2.10 | EPHX2 or EPHX1 | -
HMR_2461 | 9,10-hydroxyoctadec-12(Z)-enoate + UDP-glucuronate -> 9-hydroxy-10-O-D-glucuronoside-(12Z)-octadecenoate + UDP | cytosol | 2.4.1.17 | UGT2B10 or UGT2A3 or UGT2B28 or UGT3A1 or UGT2B4 or UGT1A6 or UGT3A2 or UGT2B7 or UGT2A1 or UGT2B15 or UGT2B17 or UGT2B11 or UGT1A5 or UGT1A9 or UGT1A1 or ENSG00000242366 or UGT1A10 or UGT1A3 or UGT1A7 or UGT1A4 | - Closed in the default model.
HMR_2463 | 10-hydroxy-octadec-(12Z)-enoate-9-beta-D-glucuronide + UDP <-> 9,10-hydroxyoctadec-12(Z)-enoate + UDP-glucuronate | cytosol | 2.4.1.17 | UGT2B10 or UGT2A3 or UGT2B28 or UGT3A1 or UGT2B4 or UGT1A6 or UGT3A2 or UGT2B7 or UGT2A1 or UGT2B15 or UGT2B17 or UGT2B11 or UGT1A5 or UGT1A9 or UGT1A1 or ENSG00000242366 or UGT1A10 or UGT1A3 or UGT1A7 or UGT1A4 | -
HMR_2467 | 12,13-hydroxyoctadec-9(z)-enoate + UDP-glucuronate <-> 12-hydroxy-13-O-D-glucuronoside-octadec-(9Z)-enoate + UDP | cytosol | 2.4.1.17 | UGT2B10 or UGT2A3 or UGT2B28 or UGT3A1 or UGT2B4 or UGT1A6 or UGT3A2 or UGT2B7 or UGT2A1 or UGT2B15 or UGT2B17 or UGT2B11 or UGT1A5 or UGT1A9 or UGT1A1 or ENSG00000242366 or UGT1A10 or UGT1A3 or UGT1A7 or UGT1A4 | -
HMR_2469 | 12,13-hydroxyoctadec-9(z)-enoate + UDP-glucuronate <-> 12-O-D-glucuronoside-13-hydroxyoctadec-(9Z)-enoate + UDP | cytosol | 2.4.1.17 | UGT2B10 or UGT2A3 or UGT2B28 or UGT3A1 or UGT2B4 or UGT1A6 or UGT3A2 or UGT2B7 or UGT2A1 or UGT2B15 or UGT2B17 or UGT2B11 or UGT1A5 or UGT1A9 or UGT1A1 or ENSG00000242366 or UGT1A10 or UGT1A3 or UGT1A7 or UGT1A4 | -
HMR_2456 | H+ + linoleate + NADPH + O2 -> 9(10)-EpOME + H2O + NADP+ | endoplasmic reticulum | 1.14.14.1 | CYP3A4 or CYP3A43 or CYP2D6 or CYP3A5 or CYP2C18 or CYP2E1 or CYP2J2 or CYP19A1 or CYP1B1 or CYP2C9 or CYP2C8 or CYP1A1 or CYP1A2 or CYP4B1 or CYP2U1 or CYP3A4 or CYP3A7 or CYP2C19 or CYP2S1 or CYP4F11 or CYP4Z1 or CYP4F12 or CYP4X1 or CYP4F8 or CYP2B6 or CYP2F1 or CYP2A13 or CYP2A7 or CYP2A6 | -
HMR_2460 | 9(10)-EpOME + H2O <-> 9,10-hydroxyoctadec-12(Z)-enoate | endoplasmic reticulum | 3.3.2.9, 3.3.2.10 | EPHX2 or EPHX1 | -
HMR_2462 | 9,10-hydroxyoctadec-12(Z)-enoate + UDP-glucuronate -> 9-hydroxy-10-O-D-glucuronoside-(12Z)-octadecenoate + UDP | endoplasmic reticulum | 2.4.1.17 | UGT2B10 or UGT2A3 or UGT2B28 or UGT3A1 or UGT2B4 or UGT1A6 or UGT3A2 or UGT2B7 or UGT2A1 or UGT2B15 or UGT2B17 or UGT2B11 or UGT1A5 or UGT1A9 or UGT1A1 or ENSG00000242366 or UGT1A10 or UGT1A3 or UGT1A7 or UGT1A4 | - Closed in the default model.
HMR_2464 | 9,10-hydroxyoctadec-12(Z)-enoate + UDP-glucuronate -> 10-hydroxy-octadec-(12Z)-enoate-9-beta-D-glucuronide + UDP | endoplasmic reticulum | 2.4.1.17 | UGT2B10 or UGT2A3 or UGT2B28 or UGT3A1 or UGT2B4 or UGT1A6 or UGT3A2 or UGT2B7 or UGT2A1 or UGT2B15 or UGT2B17 or UGT2B11 or UGT1A5 or UGT1A9 or UGT1A1 or ENSG00000242366 or UGT1A10 or UGT1A3 or UGT1A7 or UGT1A4 | -
HMR_2457: Unspecific Monooxygenase | H+ + linoleate + NADPH + O2 -> 12(13)-EpOME + H2O + NADP+ | cytosol | 1.14.14.1 | CYP3A4 or CYP3A43 or CYP2D6 or CYP3A5 or CYP2C18 or CYP2E1 or CYP2J2 or CYP19A1 or CYP1B1 or CYP2C9 or CYP2C8 or CYP1A1 or CYP1A2 or CYP4B1 or CYP2U1 or CYP3A4 or CYP3A7 or CYP2C19 or CYP2S1 or CYP4F11 or CYP4Z1 or CYP4F12 or CYP4X1 or CYP4F8 or CYP2B6 or CYP2F1 or CYP2A13 or CYP2A7 or CYP2A6 | -
HMR_2465 | 12(13)-EpOME + H2O <-> 12,13-hydroxyoctadec-9(z)-enoate | cytosol | 3.3.2.9, 3.3.2.10 | EPHX2 or EPHX1 | -
HMR_2458 | H+ + linoleate + NADPH + O2 -> 12(13)-EpOME + H2O + NADP+ | endoplasmic reticulum | 1.14.14.1 | CYP3A4 or CYP3A43 or CYP2D6 or CYP3A5 or CYP2C18 or CYP2E1 or CYP2J2 or CYP19A1 or CYP1B1 or CYP2C9 or CYP2C8 or CYP1A1 or CYP1A2 or CYP4B1 or CYP2U1 or CYP3A4 or CYP3A7 or CYP2C19 or CYP2S1 or CYP4F11 or CYP4Z1 or CYP4F12 or CYP4X1 or CYP4F8 or CYP2B6 or CYP2F1 or CYP2A13 or CYP2A7 or CYP2A6 | -
HMR_2466 | 12(13)-EpOME + H2O <-> 12,13-hydroxyoctadec-9(z)-enoate | endoplasmic reticulum | 3.3.2.9, 3.3.2.10 | EPHX2 or EPHX1 | -
HMR_2468 | 12,13-hydroxyoctadec-9(z)-enoate + UDP-glucuronate -> 12-hydroxy-13-O-D-glucuronoside-octadec-(9Z)-enoate + UDP | endoplasmic reticulum | 2.4.1.17 | UGT2B10 or UGT2A3 or UGT2B28 or UGT3A1 or UGT2B4 or UGT1A6 or UGT3A2 or UGT2B7 or UGT2A1 or UGT2B15 or UGT2B17 or UGT2B11 or UGT1A5 or UGT1A9 or UGT1A1 or ENSG00000242366 or UGT1A10 or UGT1A3 or UGT1A7 or UGT1A4 | -
HMR_2470 | 12,13-hydroxyoctadec-9(z)-enoate + UDP-glucuronate -> 12-O-D-glucuronoside-13-hydroxyoctadec-(9Z)-enoate + UDP | endoplasmic reticulum | 2.4.1.17 | UGT2B10 or UGT2A3 or UGT2B28 or UGT3A1 or UGT2B4 or UGT1A6 or UGT3A2 or UGT2B7 or UGT2A1 or UGT2B15 or UGT2B17 or UGT2B11 or UGT1A5 or UGT1A9 or UGT1A1 or ENSG00000242366 or UGT1A10 or UGT1A3 or UGT1A7 or UGT1A4 | -